Pathway: beta-Lactam resistance - Neisseria meningitidis alpha14 (cnl strain)
KEGG pathway nmi01501
Organism: Neisseria meningitidis alpha14 (cnl strain) (Prokaryotes > Bacteria > Betaproteobacteria > Neisseria)
Projected from a reference pathway through KEGG orthologs, so not all of it need apply to this organism.
Class: Human Diseases > Drug resistance: antimicrobial

The beta-lactam antibiotics are the most widely used group of antibiotics, which exert their effect by interfering with the structural crosslinking of peptidoglycans in bacterial cell walls. Over the past decades, a rapid increase in the number of beta-lactam-resistant clinical isolates is observed. Bacterial resistance to beta-lactam antibiotics can be achieved by any of the following strategies: producing inactivating enzymes called beta-lactamases, altering the beta-lactam targets of penicillin-binding proteins (PBPs), reducing transport of beta-lactams into the periplasmic space via changes in porins, and using the mechanisms for exclusion of beta-lactams by way of efflux pumps. Resistance may result from intrinsic properties of organisms, through gene mutations, and through plasmid- and transposon-specified genes.

[Interactions and regulation (reference wiring, genes placed by orthology)]
- porB activates beta-Lactam antibiotics.
- beta-Lactam antibiotics inhibits ponA, penA and the complex of mtrD + mtrC + natC/mtrE.
- beta-Lactam antibiotics indirectly activates NMO_1680 [ampG].
- NMO_1680 [ampG] indirectly activates NMO_0412 [nagZ].

[Genes]
- porB (NMO_0128): porin, major outer membrane protein P.I [K18133]
- NMO_1680: AmpG-related permease [K08218]
- NMO_0412: putative beta-hexosaminidase [K01207; EC 3.2.1.52]
- mtrC (NMO_1532): membrane fusion protein [K03585]
- mtrD (NMO_1531): putative efflux system transmembrane protein [K18138]
- mtrE (NMO_1530): probable outer membrane lipoprotein [K18139]
- natC (NMO_1555): putative outer membrane protein [K12340]
- ponA (NMO_0371): penicillin-binding protein 1A [K05366; EC 2.4.99.28, 3.4.16.4]
- penA (NMO_1627): Penicillin-binding protein 2 [K03587; EC 3.4.16.4]
